Pathway: Alanine, aspartate and glutamate metabolism - Pseudoalteromonas sp. MM1
KEGG pathway psmm00250
Organism: Pseudoalteromonas sp. MM1 (Prokaryotes > Bacteria > other Gammaproteobacteria > Pseudoalteromonas)
Derived from the reference map by orthology, which does not show that the pathway is active here.
Class: Metabolism > Amino acid metabolism

## Reactions
* Succinate semialdehyde => Succinate. Succinate semialdehyde + NAD+ + H2O <=> Succinate + NADH + H+ (R00713, EC 1.2.1.16). Catalysed by succinate-semialdehyde dehydrogenase / glutarate-semialdehyde dehydrogenase: PspMM1_04190, PspMM1_07280.
* Succinate semialdehyde => Succinate. Succinate semialdehyde + NADP+ + H2O <=> Succinate + NADPH + H+ (R00714, EC 1.2.1.16, 1.2.1.79). Catalysed by succinate-semialdehyde dehydrogenase / glutarate-semialdehyde dehydrogenase: PspMM1_04190, PspMM1_07280.
* L-Glutamate <=> Ammonia + 2-Oxoglutarate. L-Glutamate + NAD+ + H2O <=> 2-Oxoglutarate + Ammonia + NADH + H+ (R00243, EC 1.4.1.2). Catalysed by glutamate dehydrogenase: gdh (PspMM1_17230).
* L-Glutamate <=> Ammonia + 2-Oxoglutarate. L-Glutamate + NADP+ + H2O <=> 2-Oxoglutarate + Ammonia + NADPH + H+ (R00248, EC 1.4.1.13). Catalysed by glutamate synthase (NADPH) large chain: gltB (PspMM1_19960); glutamate synthase (NADPH) small chain: gltD (PspMM1_19950).
* L-Glutamine + 2-Oxoglutarate => L-Glutamate. 2 L-Glutamate + NADP+ <=> L-Glutamine + 2-Oxoglutarate + NADPH + H+ (R00114, EC 1.4.1.13). Catalysed by glutamate synthase (NADPH) large chain: gltB; glutamate synthase (NADPH) small chain: gltD.
* L-Glutamate => L-Glutamine. ATP + L-Glutamate + Ammonia <=> ADP + Orthophosphate + L-Glutamine (R00253, EC 6.3.1.2). Catalysed by glutamine synthetase: PspMM1_01840.
* L-Glutamine => Ammonia + L-Glutamate. L-Glutamine + H2O <=> L-Glutamate + Ammonia (R00256, EC 3.5.1.2, 6.3.5.5). Catalysed by glutaminase: glsA (PspMM1_07720); carbamoyl-phosphate synthase large subunit: carB (PspMM1_19810); carbamoyl-phosphate synthase small subunit: carA (PspMM1_19820).
* L-Glutamine => Carbamoyl phosphate. 2 ATP + L-Glutamine + HCO3- + H2O <=> 2 ADP + Orthophosphate + L-Glutamate + Carbamoyl phosphate (R00575, EC 6.3.5.5). Catalysed by carbamoyl-phosphate synthase large subunit: carB; carbamoyl-phosphate synthase small subunit: carA.
* 2-Oxoglutaramate => 2-Oxoglutarate. 2-Oxoglutaramate + H2O <=> 2-Oxoglutarate + Ammonia (R00269, EC 3.5.1.3). Catalysed by omega-amidase: PspMM1_31150.
* L-Glutamine => D-Glucosamine 6-phosphate. L-Glutamine + D-Fructose 6-phosphate <=> L-Glutamate + D-Glucosamine 6-phosphate (R00768, EC 2.6.1.16). Catalysed by glutamine---fructose-6-phosphate transaminase (isomerizing): glmS (PspMM1_32180).
* L-Glutamine => 5-Phosphoribosylamine. 5-Phosphoribosylamine + Diphosphate + L-Glutamate <=> L-Glutamine + 5-Phospho-alpha-D-ribose 1-diphosphate + H2O (R01072, EC 2.4.2.14). Catalysed by amidophosphoribosyltransferase: purF (PspMM1_22400).
* (S)-1-Pyrroline-5-carboxylate <=> L-Glutamate. (S)-1-Pyrroline-5-carboxylate + NAD+ + 2 H2O <=> L-Glutamate + NADH + H+ (R00707, EC 1.2.1.88). Catalysed by RHH-type transcriptional regulator, proline utilization regulon repressor / proline dehydrogenase / delta 1-pyrroline-5-carboxylate dehydrogenase: putA (PspMM1_08460).
* (S)-1-Pyrroline-5-carboxylate <=> L-Glutamate. (S)-1-Pyrroline-5-carboxylate + NADP+ + 2 H2O <=> L-Glutamate + NADPH + H+ (R00708, EC 1.2.1.88). Catalysed by RHH-type transcriptional regulator, proline utilization regulon repressor / proline dehydrogenase / delta 1-pyrroline-5-carboxylate dehydrogenase: putA.
* L-Alanine <=> Pyruvate. L-Alanine + 2-Oxoglutarate <=> Pyruvate + L-Glutamate (R00258, EC 2.6.1.2). Catalysed by alanine-synthesizing transaminase: PspMM1_14070.
* Pyruvate => L-Alanine. L-Alanine + NAD+ + H2O <=> Pyruvate + Ammonia + NADH + H+ (R00396, EC 1.4.1.1). Catalysed by alanine dehydrogenase: ald (PspMM1_17770).
* 2-Oxosuccinamate => Oxaloacetate. 2-Oxosuccinamate + H2O <=> Oxaloacetate + Ammonia (R00348, EC 3.5.1.3). Catalysed by omega-amidase: PspMM1_31150.
* L-Aspartate <=> Oxaloacetate. L-Aspartate + 2-Oxoglutarate <=> Oxaloacetate + L-Glutamate (R00355, EC 2.6.1.1). Catalysed by aspartate aminotransferase: aspC (PspMM1_10250).
* L-Aspartate => Oxaloacetate. L-Aspartate + H2O + Oxygen <=> Oxaloacetate + Ammonia + Hydrogen peroxide (R00357, EC 1.4.3.16). Catalysed by L-aspartate oxidase: nadB (PspMM1_24160).
* L-Aspartate => L-Asparagine. ATP + L-Aspartate + Ammonia <=> AMP + Diphosphate + L-Asparagine (R00483, EC 6.3.1.1). Catalysed by aspartate--ammonia ligase: asnA (PspMM1_29870).
* L-Asparagine => L-Aspartate. L-Asparagine + H2O <=> L-Aspartate + Ammonia (R00485, EC 3.5.1.1). Catalysed by L-asparaginase: ansA (PspMM1_14940); L-asparaginase / beta-aspartyl-peptidase: iaaA (PspMM1_20610).
* L-Aspartate <=> D-Aspartate (R00491, EC 5.1.1.13). Catalysed by aspartate racemase: PspMM1_38090.
* L-Aspartate <=> L-Asparagine. ATP + L-Aspartate + L-Glutamine + H2O <=> AMP + Diphosphate + L-Asparagine + L-Glutamate (R00578, EC 6.3.5.4). Catalysed by asparagine synthase (glutamine-hydrolysing): asnB (PspMM1_15340).
* L-Aspartate => N6-(1,2-Dicarboxyethyl)-AMP. GTP + IMP + L-Aspartate <=> GDP + Orthophosphate + N6-(1,2-Dicarboxyethyl)-AMP (R01135, EC 6.3.4.4). Catalysed by adenylosuccinate synthase: purA (PspMM1_29180).
* N6-(1,2-Dicarboxyethyl)-AMP => Fumarate. N6-(1,2-Dicarboxyethyl)-AMP <=> Fumarate + AMP (R01083, EC 4.3.2.2). Catalysed by adenylosuccinate lyase: PspMM1_17460.
* L-Aspartate => N-Carbamoyl-L-aspartate. Carbamoyl phosphate + L-Aspartate <=> Orthophosphate + N-Carbamoyl-L-aspartate (R01397, EC 2.1.3.2). Catalysed by aspartate carbamoyltransferase catalytic subunit: pyrB (PspMM1_08600).
* L-Aspartate => N-(L-Arginino)succinate. ATP + L-Citrulline + L-Aspartate <=> AMP + Diphosphate + N-(L-Arginino)succinate (R01954, EC 6.3.4.5). Catalysed by argininosuccinate synthase: argG (PspMM1_08190).
* N-(L-Arginino)succinate => Fumarate. N-(L-Arginino)succinate <=> Fumarate + L-Arginine (R01086, EC 4.3.2.1). Catalysed by argininosuccinate lyase / amino-acid N-acetyltransferase: argH (PspMM1_08200).
